Reactions with no subsystem in an organism or community that the file does not name (part 154 of 167)
Subsystem of consensus_com (YunliEricHsieh/IMIC), a genome-scale metabolic model of an organism or community that the file does not name. It holds 47517 reactions and 12005 genes.

- MNXM1 + MNXM10 + MNXM5958 => MNXM8 + MNXM728703 in the cytosol_9. MNXR135787_c9, encoded by HLX52_05350.
- MNXM728703 + MNXM732146 => MNXM90511 + MNXM740696 in the cytosol_9. MNXR135729_c9, encoded by HLX52_11670.
- MNXM3 + MNXM740696 + MNXM900 => 2 MNXM1 + MNXM11 + MNXM728294 + MNXM162372 in the cytosol_9. MNXR135718_c9, encoded by HLX52_14100 and HLX52_03320.
- MNXM91047 + MNXM162372 => MNXM90510 + MNXM740696 in the cytosol_9. MNXR135727_c9, encoded by HLX52_11670.
- MNXM3 + MNXM402 + MNXM740696 => MNXM1 + MNXM11 + MNXM728294 + MNXM726235 in the cytosol_9. MNXR151219_c9, encoded by HLX52_14100 and HLX52_03320.
- MNXM1 + MNXM738702 + MNXM361 => MNXM5 + MNXM353 in the cytosol_9. MNXR100734_c9, encoded by HLX52_12915.
- MNXM5 + MNXM1686 => MNXM1 + MNXM738702 + MNXM518 in the cytosol_9. MNXR107662_c9, encoded by HLX52_08200.
- MNXM1 + H2O + MNXM1104207 => MNXM729302 + MNXM1103104 in the cytosol_9. MNXR190856_c9, no gene assigned.
- MNXM1103553 + MNXM1103104 => MNXM1 + MNXM1103285 + MNXM1104823 in the cytosol_9. MNXR188988_c9, encoded by HLX52_08680.
- MNXM1103285 + MNXM741334 => H2O + MNXM436 + MNXM729079 in the cytosol_9. MNXR146323_c9, encoded by HLX52_07785 and HLX52_13980.
- MNXM40333 + MNXM436 => MNXM3 + MNXM736654 in the cytosol_9. MNXR153326_c9_r, encoded by HLX52_12530.
- MNXM3 + MNXM1107981 + MNXM3452 => MNXM11 + MNXM728294 + MNXM2029 in the cytosol_9. MNXR94773_c9, encoded by HLX52_03490.
- MNXM3 + MNXM730 => MNXM40333 + MNXM1384 in the cytosol_9. MNXR95256_c9, encoded by HLX52_00595.
- MNXM1 + MNXM738702 + MNXM1384 => MNXM5 + MNXM9 + MNXM1062 in the cytosol_9. MNXR95530_c9, encoded by HLX52_00600.
- MNXM1062 + MNXM741173 => MNXM20 + MNXM817 in the cytosol_9. MNXR95388_c9_r, encoded by HLX52_12215.
- MNXM20 + MNXM728337 => MNXM741173 + MNXM1103447 in the cytosol_9. MNXR190730_c9, encoded by HLX52_08780.
- MNXM8 + MNXM727276 + MNXM1103447 => MNXM10 + MNXM13 + MNXM1105985 in the cytosol_9. MNXR188589_c9, encoded by HLX52_03080 and HLX52_04725.
- MNXM1 + MNXM10 + MNXM2968 => MNXM8 + MNXM10616 in the cytosol_9. MNXR111836_c9, encoded by HLX52_09910.
- MNXM8 + MNXM10616 => MNXM1 + MNXM10 + MNXM2968 in the cytosol_9. MNXR111836_c9_r, encoded by HLX52_09910.
- 2 MNXM1 + 2 MNXM10 + MNXM617 => 2 MNXM8 + MNXM1103936 in the cytosol_9. MNXR104809_c9, encoded by HLX52_05435.
- MNXM5 + MNXM1103936 => MNXM1 + MNXM738702 + MNXM281 in the cytosol_9. MNXR190914_c9_r, encoded by HLX52_01505 or HLX52_03530 or HLX52_08660.
- MNXM1 + 2 H2O + MNXM6272 => MNXM741173 + MNXM729302 in the cytosol_9. MNXR145816_c9, encoded by HLX52_01560.
- MNXM3 + MNXM729302 + MNXM739669 => MNXM1 + MNXM9 + MNXM40333 + MNXM88508 in the cytosol_9. MNXR152179_c9, encoded by HLX52_12775.
- MNXM1 + MNXM8 + MNXM727276 + MNXM263 => MNXM10 + MNXM13 + MNXM1104451 in the cytosol_9. MNXR190426_c9, encoded by HLX52_08520 or HLX52_01600 or HLX52_04725 or HLX52_08515 or HLX52_09330.
- MNXM1 + MNXM10 + MNXM10331 => MNXM8 + MNXM14287 in the cytosol_9. MNXR112661_c9, encoded by HLX52_08030 or HLX52_09935 or HLX52_11475.
- MNXM8 + MNXM1104965 => MNXM1 + MNXM10 + MNXM729595 in the cytosol_9. MNXR96232_c9, encoded by HLX52_09110.
- MNXM1 + MNXM10 + MNXM17203 => MNXM8 + MNXM8527 in the cytosol_9. MNXR182037_c9, encoded by HLX52_03705.
- MNXM1102072 + MNXM8527 => MNXM1 + MNXM1102167 + MNXM7517 in the cytosol_9. MNXR122713_c9, encoded by HLX52_12485.
- MNXM1 + MNXM1024 + MNXM263 => MNXM13 + MNXM740469 in the cytosol_9. MNXR145849_c9, encoded by HLX52_08520.
- MNXM1 + MNXM727276 + MNXM740469 => MNXM1277 + MNXM1104451 in the cytosol_9. MNXR145034_c9_r, encoded by HLX52_08515 or HLX52_09330.
- MNXM1277 + MNXM1104451 => MNXM1 + MNXM727276 + MNXM740469 in the cytosol_9. MNXR145034_c9, encoded by HLX52_08515 or HLX52_09330.
- MNXM1 + MNXM738702 + MNXM1103802 => MNXM5 + MNXM162788 in the cytosol_9. MNXR145174_c9, encoded by HLX52_04130 or HLX52_05670.
- H2O + MNXM5 + MNXM479 => 2 MNXM1 + MNXM738702 + MNXM735208 in the cytosol_9. MNXR95016_c9, encoded by HLX52_08030 or HLX52_09935 or HLX52_11475.
- 2 MNXM1 + 2 MNXM738702 + MNXM1104235 => 2 MNXM5 + MNXM727276 + MNXM1105057 in the cytosol_9. MNXR145221_c9, encoded by HLX52_04135 or HLX52_06305.
- MNXM5 + MNXM1105856 => MNXM1 + MNXM738702 + MNXM1104491 in the cytosol_9. MNXR191105_c9, no gene assigned.
- MNXM1 + MNXM738702 + MNXM1104491 => MNXM5 + MNXM1105856 in the cytosol_9. MNXR191105_c9_r, no gene assigned.
- MNXM1105856 => MNXM1105858 in the cytosol_9. MNXR191107_c9_r, encoded by HLX52_00855.
- H2O + MNXM1105858 => MNXM9 + MNXM1105941 in the cytosol_9. MNXR180438_c9, encoded by HLX52_11215.
- MNXM9 + MNXM1103104 => MNXM158 + MNXM1103205 in the cytosol_9. MNXR133772_c9, encoded by HLX52_13885.
- MNXM158 + MNXM1103205 => MNXM9 + MNXM1103104 in the cytosol_9. MNXR133772_c9_r, encoded by HLX52_13885.
- MNXM1101474 + MNXM1103104 => MNXM1 + MNXM1102128 + MNXM1104823 in the cytosol_9. MNXR189008_c9, encoded by HLX52_08680.
- MNXM1102128 + MNXM741333 => H2O + MNXM729075 + MNXM572 in the cytosol_9. MNXR146336_c9, encoded by HLX52_07795 or HLX52_10080.
- MNXM3 + MNXM572 => MNXM40333 + MNXM452 in the cytosol_9. MNXR101938_c9, encoded by HLX52_11240 or HLX52_13695.
- MNXM40333 + MNXM741339 => H2O + MNXM735047 + MNXM729081 in the cytosol_9. MNXR146319_c9, encoded by HLX52_07795.
- 2 MNXM490899 + MNXM729081 => MNXM729383 + MNXM741339 in the cytosol_9. MNXR145127_c9, no gene assigned.
- MNXM1 + MNXM10 + MNXM729383 => MNXM8 + 2 MNXM490899 in the cytosol_9. MNXR100097_c9_r, encoded by HLX52_12270.
- MNXM310 + MNXM490899 => MNXM1093274 in the cytosol_9. MNXR100355_c9, encoded by HLX52_04310 or HLX52_08165.
- H2O + MNXM1093274 => MNXM1 + MNXM731834 + MNXM490899 in the cytosol_9. MNXR100353_c9, encoded by HLX52_08210 or HLX52_09435.
- MNXM1 + MNXM735438 + MNXM620 => MNXM3442 + MNXM726638 in the cytosol_9. MNXR146197_c9, encoded by HLX52_06520.
- MNXM3442 + MNXM726638 => MNXM1 + MNXM735438 + MNXM620 in the cytosol_9. MNXR146197_c9_r, encoded by HLX52_06520.
- MNXM1 + MNXM738702 + MNXM617 => MNXM5 + MNXM281 in the cytosol_9. MNXR97400_c9, encoded by HLX52_05435.
- MNXM8 + MNXM281 => MNXM1 + MNXM10 + MNXM617 in the cytosol_9. MNXR97399_c9, encoded by HLX52_05435.
- MNXM1 + MNXM10 + MNXM727389 => MNXM8 + MNXM7517 in the cytosol_9. MNXR182050_c9, encoded by HLX52_03705.
- MNXM737340 + MNXM7517 => MNXM25 + MNXM727390 in the cytosol_9. MNXR153601_c9, no gene assigned.
- MNXM1 + MNXM25 + MNXM729663 => MNXM738068 + MNXM820 in the cytosol_9. MNXR147683_c9, encoded by HLX52_00680 or HLX52_02855 or HLX52_07050.
- MNXM738068 => MNXM1105732 + MNXM1107418 in the cytosol_9. MNXR138195_c9, encoded by HLX52_11230.
- MNXM1105732 + MNXM732866 => MNXM23 + MNXM199 in the cytosol_9. MNXR105217_c9, encoded by HLX52_08950.
- MNXM20 + MNXM199 => MNXM741173 + MNXM732866 in the cytosol_9. MNXR96230_c9, encoded by HLX52_08780.
- MNXM8 + MNXM727276 + MNXM732866 => MNXM10 + MNXM13 + MNXM1104531 in the cytosol_9. MNXR188587_c9, encoded by HLX52_03080 and HLX52_04725.
- MNXM1 + MNXM10 + MNXM172 => MNXM8 + MNXM728793 in the cytosol_9. MNXR145013_c9, encoded by HLX52_03580 or HLX52_08030 or HLX52_09935 or HLX52_11475.
- MNXM3 + MNXM727276 + MNXM728793 => MNXM1 + MNXM11 + MNXM728294 + MNXM2334 in the cytosol_9. MNXR112714_c9, encoded by HLX52_13605.
- MNXM1 + MNXM73 + MNXM735704 => MNXM23 + MNXM729018 in the cytosol_9. MNXR147613_c9, encoded by HLX52_07510.
- MNXM75 + MNXM23 => MNXM1176 in the cytosol_9. MNXR100679_c9, encoded by HLX52_01155.
- MNXM1176 => MNXM75 + MNXM23 in the cytosol_9. MNXR100679_c9_r, encoded by HLX52_01155.
- MNXM23 + MNXM361 => MNXM1 + H2O + MNXM1137652 in the cytosol_9. MNXR113514_c9, encoded by HLX52_08300.
- MNXM1 + H2O + MNXM1137652 => MNXM23 + MNXM361 in the cytosol_9. MNXR113514_c9_r, encoded by HLX52_08300.
- MNXM23 + MNXM69 => MNXM894 in the cytosol_9. MNXR146938_c9_r, no gene assigned.
- MNXM894 => MNXM23 + MNXM69 in the cytosol_9. MNXR146938_c9, no gene assigned.
- MNXM23 + MNXM25 => MNXM1104204 in the cytosol_9. MNXR145548_c9_r, encoded by HLX52_08130.
- MNXM1104204 => H2O + MNXM1792 in the cytosol_9. MNXR145622_c9_r, encoded by HLX52_01560 or HLX52_08120.
- H2O + MNXM1792 => MNXM1108543 in the cytosol_9. MNXR191986_c9_r, encoded by HLX52_14135.
- MNXM1108543 => MNXM23 + MNXM25 in the cytosol_9. MNXR145550_c9, encoded by HLX52_00620.
- MNXM23 + MNXM199 => MNXM1105732 + MNXM732866 in the cytosol_9. MNXR105217_c9_r, encoded by HLX52_08950.
- MNXM3 + MNXM1105732 + MNXM89576 => MNXM1 + MNXM11 + MNXM728294 + MNXM741305 in the cytosol_9. MNXR147981_c9, encoded by HLX52_07960 and HLX52_07965 and HLX52_09710.
- MNXM1 + MNXM3 + MNXM727276 + MNXM1747 => MNXM9 + MNXM40333 + MNXM1104182 in the cytosol_9. MNXR188281_c9, encoded by HLX52_08505 and HLX52_08510.
- MNXM9 + MNXM40333 + MNXM1104182 => MNXM1 + MNXM3 + MNXM727276 + MNXM1747 in the cytosol_9. MNXR188281_c9_r, encoded by HLX52_08505 and HLX52_08510.
- MNXM1 + MNXM727276 + MNXM1103553 + MNXM1747 => MNXM9 + MNXM1103285 + MNXM1104182 in the cytosol_9. MNXR188279_c9, encoded by HLX52_08505 and HLX52_08510.
- MNXM40333 + MNXM1103285 => MNXM728294 + MNXM1103553 in the cytosol_9. MNXR190581_c9_r, encoded by HLX52_13695.
- 3 H2O + MNXM1103553 => 2 MNXM1 + MNXM11 + MNXM39 + MNXM1103734 in the cytosol_9. MNXR188167_c9, encoded by HLX52_13820.
- MNXM1 + MNXM727276 + MNXM1103428 + MNXM1747 => MNXM9 + MNXM1104559 + MNXM1104182 in the cytosol_9. MNXR147650_c9, encoded by HLX52_08505 and HLX52_08510.
- MNXM9 + MNXM1103285 + MNXM1104182 => MNXM1 + MNXM727276 + MNXM1103553 + MNXM1747 in the cytosol_9. MNXR188279_c9_r, encoded by HLX52_08505 and HLX52_08510.
- MNXM3 + MNXM1103553 => MNXM1 + MNXM728294 + MNXM1561 in the cytosol_9. MNXR188173_c9, encoded by HLX52_06655.
- H2O + MNXM1561 => MNXM11 + MNXM1103553 in the cytosol_9. MNXR188101_c9, encoded by HLX52_12520.
- MNXM1103553 => MNXM11 + MNXM731192 in the cytosol_9. MNXR189648_c9, encoded by HLX52_06380 or HLX52_06905 or HLX52_08205 or HLX52_13310.
- H2O + MNXM731192 => MNXM1 + MNXM1101285 in the cytosol_9. MNXR189614_c9, encoded by HLX52_01400 or HLX52_01770 or HLX52_05995 or HLX52_11110 or HLX52_13360.
- MNXM1 + MNXM738702 + MNXM728262 => MNXM5 + MNXM528 in the cytosol_9. MNXR146814_c9, encoded by HLX52_01850 or HLX52_01855 or HLX52_02350 or HLX52_05705 or HLX52_05940.
- MNXM5 + MNXM736064 => 2 MNXM1 + MNXM738702 + MNXM848 in the cytosol_9. MNXR100699_c9, encoded by HLX52_11560.
- MNXM1 + MNXM727276 + MNXM20 + MNXM1108090 => MNXM1104266 + MNXM741173 + MNXM1104509 in the cytosol_9. MNXR147813_c9, encoded by HLX52_01190.
- MNXM1 + MNXM1104266 + MNXM5523 => MNXM26 + MNXM738113 in the cytosol_9. MNXR111417_c9, encoded by HLX52_09920 or HLX52_12100.
- MNXM26 + MNXM729261 => MNXM1 + MNXM1104266 + MNXM739621 in the cytosol_9. MNXR146921_c9, encoded by HLX52_09920 or HLX52_12100.
- MNXM1104266 + MNXM738499 => MNXM727276 + MNXM731117 in the cytosol_9. MNXR111474_c9, encoded by HLX52_01955 or HLX52_04135 or HLX52_06305 and HLX52_05665.
- MNXM727276 + MNXM1091919 => MNXM1104266 + MNXM1106135 in the cytosol_9. MNXR159055_c9, encoded by HLX52_04135.
- MNXM1104266 + MNXM738494 => MNXM727276 + MNXM731112 in the cytosol_9. MNXR111478_c9, encoded by HLX52_01955 or HLX52_04135 or HLX52_06305 and HLX52_05665.
- MNXM727276 + MNXM1091888 => MNXM1104266 + MNXM2290 in the cytosol_9. MNXR159059_c9, encoded by HLX52_04135.
- MNXM1104266 + MNXM731086 => MNXM727276 + MNXM731107 in the cytosol_9. MNXR111482_c9, encoded by HLX52_01955 or HLX52_04135 or HLX52_06305 and HLX52_05665.
- MNXM727276 + MNXM1091917 => MNXM1104266 + MNXM1092827 in the cytosol_9. MNXR159060_c9, encoded by HLX52_04135.
- MNXM1104266 + MNXM1104405 => MNXM727276 + MNXM91783 in the cytosol_9. MNXR111520_c9, encoded by HLX52_01955 or HLX52_04135 or HLX52_06305 and HLX52_05665.
- MNXM727276 + MNXM1091872 => MNXM1092837 + MNXM1104266 in the cytosol_9. MNXR159063_c9, encoded by HLX52_04135.
- MNXM1092837 => MNXM1 + MNXM1104631 in the cytosol_9. MNXR153840_c9, encoded by HLX52_04130.
- MNXM1 + MNXM738702 + MNXM1562 => MNXM5 + MNXM4041 in the cytosol_9. MNXR107738_c9, encoded by HLX52_00265 or HLX52_00460.
- H2O + MNXM5 + MNXM1401 => 2 MNXM1 + MNXM738702 + MNXM645 in the cytosol_9. MNXR94839_c9, encoded by HLX52_08030 or HLX52_09935 or HLX52_11475.
- MNXM1 + MNXM738702 + MNXM1103496 => MNXM5 + MNXM716 in the cytosol_9. MNXR107872_c9, encoded by HLX52_08030 or HLX52_09935 or HLX52_11475.
- MNXM5 + MNXM732651 => MNXM1 + MNXM738702 + MNXM729361 in the cytosol_9. MNXR108148_c9, encoded by HLX52_09230.
- MNXM1 + MNXM738702 + MNXM1107985 => MNXM5 + MNXM735341 in the cytosol_9. MNXR107916_c9, encoded by HLX52_08200.
- MNXM5 + MNXM2673 => MNXM1 + MNXM738702 + MNXM3794 in the cytosol_9. MNXR109042_c9, encoded by HLX52_05405.
- MNXM1 + 2 H2O + MNXM5613 => MNXM729302 + MNXM733981 in the cytosol_9. MNXR145813_c9, encoded by HLX52_01560.
- MNXM3 + MNXM729302 + MNXM728115 => MNXM1 + MNXM9 + MNXM40333 + MNXM733858 in the cytosol_9. MNXR145054_c9, encoded by HLX52_12775.
- MNXM1 + MNXM738702 + MNXM1106007 => MNXM5 + MNXM1093479 in the cytosol_9. MNXR192338_c9, encoded by HLX52_06295 or HLX52_06320.
- H2O + MNXM5 + MNXM1633 => 2 MNXM1 + MNXM738702 + MNXM3473 in the cytosol_9. MNXR94841_c9, encoded by HLX52_08030 or HLX52_09935 or HLX52_11475.
- MNXM1 + MNXM738702 + MNXM2283 => MNXM5 + MNXM2865 in the cytosol_9. MNXR108526_c9, encoded by HLX52_08200.
- MNXM5 + MNXM2865 => MNXM1 + MNXM738702 + MNXM2283 in the cytosol_9. MNXR108526_c9_r, encoded by HLX52_08200.
- MNXM1 + MNXM741173 + MNXM1105116 => H2O + MNXM13 + MNXM1104882 in the cytosol_9. MNXR105362_c9, encoded by HLX52_06985.
- H2O + MNXM1104882 => MNXM741173 + MNXM4482 in the cytosol_9. MNXR108560_c9_r, encoded by HLX52_06985.
- MNXM741173 + MNXM4482 => H2O + MNXM1104882 in the cytosol_9. MNXR108560_c9, encoded by HLX52_06985.
- MNXM741173 + MNXM1514 => MNXM20 + MNXM759 in the cytosol_9. MNXR102169_c9, encoded by HLX52_14000.
- MNXM20 + MNXM1106762 => MNXM741173 + MNXM404 in the cytosol_9. MNXR192685_c9, encoded by HLX52_08780.
- MNXM741173 + MNXM404 => MNXM20 + MNXM1106762 in the cytosol_9. MNXR192685_c9_r, encoded by HLX52_08780.
- MNXM8 + H2O + MNXM1106762 => MNXM1 + MNXM10 + MNXM729302 + MNXM404 in the cytosol_9. MNXR191143_c9, encoded by HLX52_07770.
- MNXM1 + MNXM10 + MNXM735910 => MNXM8 + MNXM26720 in the cytosol_9. MNXR184115_c9, encoded by HLX52_09760.
- MNXM8 + H2O + MNXM457 => 2 MNXM1 + MNXM10 + MNXM289 in the cytosol_9. MNXR96237_c9, encoded by HLX52_09935.
- MNXM10 + MNXM1105983 + MNXM1102072 => MNXM1 + MNXM8 + MNXM9 + MNXM1103313 + MNXM729302 + MNXM738804 + MNXM39 + MNXM1105099 in the cytosol_9. MNXR120673_c9, encoded by HLX52_06855.
- MNXM1 + MNXM1104283 + MNXM1105937 => MNXM1105762 + MNXM1104173 in the cytosol_9. MNXR192391_c9, encoded by HLX52_11615.
- MNXM1 + MNXM10 + MNXM1104173 => MNXM8 + MNXM1104283 in the cytosol_9. MNXR152821_c9_r, encoded by HLX52_09270.
- MNXM735438 + MNXM1104283 => MNXM1104173 + MNXM732620 in the cytosol_9. MNXR152835_c9, encoded by HLX52_03075.
- MNXM1105762 + MNXM1104173 => MNXM1104283 + MNXM1105936 in the cytosol_9. MNXR192390_c9_r, encoded by HLX52_06085 or HLX52_08435 or HLX52_09270 or HLX52_11615.
- MNXM1104283 + MNXM66 => MNXM727276 + MNXM734522 in the cytosol_9. MNXR126823_c9, encoded by HLX52_02630.
- MNXM727276 + MNXM1091902 => MNXM1104266 + MNXM1093138 in the cytosol_9. MNXR159064_c9, encoded by HLX52_04135.
- MNXM1104266 + MNXM1106061 => MNXM727276 + MNXM739237 in the cytosol_9. MNXR111536_c9, encoded by HLX52_01955 or HLX52_04135 or HLX52_06305 and HLX52_05665.
- MNXM727276 + MNXM1091890 => MNXM1104266 + MNXM1094273 in the cytosol_9. MNXR159066_c9, encoded by HLX52_04135.
- MNXM1104266 + MNXM1653 => MNXM26 + MNXM1103616 in the cytosol_9. MNXR188245_c9, encoded by HLX52_09920 or HLX52_12100.
- MNXM26 + MNXM644 => H2O + MNXM164994 in the cytosol_9. MNXR95477_c9_r, encoded by HLX52_00750.
- H2O + MNXM164994 => MNXM26 + MNXM644 in the cytosol_9. MNXR95477_c9, encoded by HLX52_00750.
- MNXM1 + MNXM26 + MNXM319 => MNXM739518 + MNXM738068 in the cytosol_9. MNXR152930_c9_r, encoded by HLX52_02855.
- MNXM739518 + MNXM738068 => MNXM1 + MNXM26 + MNXM319 in the cytosol_9. MNXR152930_c9, encoded by HLX52_02855.
- 2 MNXM1 + 2 MNXM738702 + MNXM735438 + MNXM1182 => H2O + 2 MNXM5 + MNXM732203 in the cytosol_9. MNXR108579_c9, encoded by HLX52_03560.
- H2O + MNXM5 + MNXM4183 => 2 MNXM1 + MNXM738702 + MNXM3287 in the cytosol_9. MNXR105380_c9, encoded by HLX52_08030 or HLX52_09935 or HLX52_11475.
- MNXM1 + MNXM738702 + MNXM4534 => MNXM5 + MNXM2944 in the cytosol_9. MNXR111074_c9, encoded by HLX52_08200.
- MNXM5 + MNXM2944 => MNXM1 + MNXM738702 + MNXM4534 in the cytosol_9. MNXR111074_c9_r, encoded by HLX52_08200.
- MNXM1 + MNXM738702 + MNXM735438 + MNXM733481 => H2O + MNXM5 + MNXM727308 in the cytosol_9. MNXR148671_c9, encoded by HLX52_06715.
- H2O + MNXM5 + MNXM730543 => 2 MNXM1 + MNXM738702 + MNXM730643 in the cytosol_9. MNXR94929_c9, encoded by HLX52_08030 or HLX52_09935 or HLX52_11475.
- MNXM1 + H2O + MNXM73 + MNXM1105998 => MNXM9 + MNXM1104151 in the cytosol_9. MNXR148733_c9, encoded by HLX52_04900.
- MNXM9 + MNXM1101283 => MNXM1 + MNXM216 + MNXM1103205 in the cytosol_9. MNXR188678_c9, encoded by HLX52_03095.
- MNXM761 + MNXM1103205 => MNXM9 + MNXM1104207 in the cytosol_9. MNXR188732_c9_r, encoded by HLX52_13885.
- MNXM1101474 + MNXM1104207 => MNXM1 + MNXM1103302 + MNXM1102128 in the cytosol_9. MNXR189000_c9, encoded by HLX52_08680.
- MNXM741334 + MNXM1102128 => H2O + MNXM572 + MNXM729079 in the cytosol_9. MNXR146335_c9, encoded by HLX52_07785 and HLX52_13980.
- MNXM40333 + MNXM572 => MNXM3 + MNXM234 in the cytosol_9. MNXR105160_c9_r, encoded by HLX52_06455.
- MNXM3 + MNXM234 => MNXM40333 + MNXM572 in the cytosol_9. MNXR105160_c9, encoded by HLX52_06455.
- MNXM1 + MNXM40333 + MNXM732594 => MNXM3 + MNXM731177 in the cytosol_9. MNXR151239_c9, encoded by HLX52_01465.
- MNXM3 => MNXM11 + MNXM243 in the cytosol_9. MNXR95444_c9, encoded by HLX52_03190.
- H2O + MNXM243 => MNXM1 + MNXM728294 in the cytosol_9. MNXR95886_c9, encoded by HLX52_00715 or HLX52_01400 or HLX52_08695 or HLX52_11110.
- 2 MNXM1 + H2O + MNXM1015 => MNXM13 + MNXM729302 + MNXM9987 in the cytosol_9. MNXR132730_c9, encoded by HLX52_04535.
- MNXM729302 + MNXM69 => H2O + MNXM1984 in the cytosol_9. MNXR113603_c9, no gene assigned.
- MNXM622 + MNXM730271 + MNXM1984 => 2 H2O + MNXM2758 + MNXM727945 in the cytosol_9. MNXR178013_c9, encoded by HLX52_06835.
- MNXM2758 => MNXM4961 in the cytosol_9. MNXR113369_c9, no gene assigned.
- 2 MNXM1 + MNXM1101289 + MNXM4961 => MNXM11 + MNXM13 + MNXM662 in the cytosol_9. MNXR114031_c9, encoded by HLX52_06850.
- MNXM3 + MNXM662 => MNXM40333 + MNXM256 in the cytosol_9. MNXR104907_c9, encoded by HLX52_10755 or HLX52_10790.
- MNXM256 + MNXM740145 => MNXM1024 + MNXM739354 in the cytosol_9. MNXR142260_c9_r, encoded by HLX52_09335 and HLX52_09340.
- MNXM1 + MNXM1024 + MNXM1103447 => MNXM13 + MNXM738205 in the cytosol_9. MNXR135305_c9, encoded by HLX52_09335 and HLX52_09340.
- MNXM727276 + MNXM738205 => MNXM1105985 + MNXM1277 in the cytosol_9. MNXR135216_c9_r, encoded by HLX52_09330.
- MNXM1105985 + MNXM1277 => MNXM727276 + MNXM9096 in the cytosol_9. MNXR190920_c9, encoded by HLX52_09330.
- MNXM727276 + MNXM1091869 => MNXM1092828 + MNXM1104266 in the cytosol_9. MNXR159067_c9, encoded by HLX52_04135.
- MNXM1092828 => MNXM1104661 in the cytosol_9. MNXR153841_c9, encoded by HLX52_04130.
- H2O + MNXM1104661 => MNXM1104711 in the cytosol_9. MNXR153439_c9_r, encoded by HLX52_04130 or HLX52_05670.
- MNXM1104711 => H2O + MNXM1104661 in the cytosol_9. MNXR153439_c9, encoded by HLX52_04130 or HLX52_05670.
- MNXM1104661 + MNXM1105762 => MNXM1 + MNXM1104435 + MNXM1105937 in the cytosol_9. MNXR192389_c9_r, encoded by HLX52_11615.
- MNXM735438 + MNXM1104435 => MNXM1104661 + MNXM732620 in the cytosol_9. MNXR152834_c9, encoded by HLX52_03075.
- MNXM1 + MNXM1104661 => MNXM1103969 in the cytosol_9. MNXR190888_c9_r, encoded by HLX52_04130 or HLX52_05670.
- MNXM1103969 => MNXM1 + MNXM1104661 in the cytosol_9. MNXR190888_c9, encoded by HLX52_04130 or HLX52_05670.
- 4 MNXM1 + MNXM726770 => 4 MNXM13 + MNXM1322 in the cytosol_9. MNXR146717_c9, encoded by HLX52_12155.
- MNXM1 + MNXM2588 => MNXM13 + MNXM2328 in the cytosol_9. MNXR109366_c9, encoded by HLX52_08130.
- MNXM1 + MNXM738702 + MNXM727079 => H2O + MNXM5 + MNXM734430 in the cytosol_9. MNXR110325_c9, encoded by HLX52_03245.
- H2O + MNXM5 + MNXM831 => 2 MNXM1 + MNXM738702 + MNXM2800 in the cytosol_9. MNXR109317_c9, encoded by HLX52_03580 or HLX52_08030 or HLX52_09935 or HLX52_11475.
- MNXM1 + MNXM738702 + MNXM3639 => H2O + MNXM5 + MNXM114386 in the cytosol_9. MNXR110326_c9, encoded by HLX52_03245.
- MNXM5 + MNXM1994 => MNXM1 + MNXM738702 + MNXM831 in the cytosol_9. MNXR109407_c9, encoded by HLX52_08200.
- MNXM1 + MNXM738702 + MNXM3506 => MNXM5 + MNXM735225 in the cytosol_9. MNXR110357_c9, encoded by HLX52_08200.
- H2O + MNXM5 + MNXM4077 => 2 MNXM1 + MNXM738702 + MNXM3331 in the cytosol_9. MNXR109459_c9, encoded by HLX52_03580 or HLX52_08030 or HLX52_09935 or HLX52_11470 or HLX52_11475.
- MNXM1 + MNXM738702 + MNXM4498 => MNXM5 + MNXM739671 in the cytosol_9. MNXR141366_c9, encoded by HLX52_08200.
- H2O + MNXM5 + MNXM6361 => 2 MNXM1 + MNXM738702 + MNXM6362 in the cytosol_9. MNXR109745_c9, encoded by HLX52_03580 or HLX52_08030 or HLX52_09935 or HLX52_11470 or HLX52_11475.
- MNXM1 + MNXM738702 + MNXM2221 => H2O + MNXM5 + MNXM740627 in the cytosol_9. MNXR110394_c9, encoded by HLX52_03245.
- H2O + MNXM5 + MNXM4040 => 2 MNXM1 + MNXM738702 + MNXM4661 in the cytosol_9. MNXR109746_c9, encoded by HLX52_03580 or HLX52_08030 or HLX52_09935 or HLX52_11470 or HLX52_11475.
- MNXM1 + MNXM20 + MNXM799 => MNXM13 + MNXM23 + MNXM727528 in the cytosol_9. MNXR151576_c9, encoded by HLX52_04475.
- MNXM23 + MNXM729302 + MNXM735173 => H2O + MNXM927 in the cytosol_9. MNXR96943_c9_r, encoded by HLX52_00680 or HLX52_02855 or HLX52_07050.
- H2O + MNXM927 => MNXM23 + MNXM729302 + MNXM735173 in the cytosol_9. MNXR96943_c9, encoded by HLX52_00680 or HLX52_02855 or HLX52_07050.
- MNXM23 + MNXM25 => MNXM1108543 in the cytosol_9. MNXR145550_c9_r, encoded by HLX52_00620.
- MNXM23 + MNXM69 => MNXM1106168 in the cytosol_9. MNXR146939_c9_r, encoded by HLX52_09675 and HLX52_09680.
- MNXM1106168 => MNXM23 + MNXM69 in the cytosol_9. MNXR146939_c9, encoded by HLX52_09675 and HLX52_09680.
- MNXM8 + H2O + MNXM69 => 2 MNXM1 + MNXM10 + MNXM291 in the cytosol_9. MNXR100304_c9, encoded by HLX52_11470.
- MNXM1 + MNXM10 + cpd90013 => MNXM8 + cpd90014 in the cytosol_9. rxn90081_c9, encoded by HLX52_09760.
- MNXM8 + MNXM90 => MNXM1 + MNXM10 + MNXM457 in the cytosol_9. MNXR96697_c9, encoded by HLX52_06700 or HLX52_07845 or HLX52_09930.
- MNXM1 + MNXM10 + MNXM732620 => MNXM8 + 2 H2O in the cytosol_9. MNXR101879_c9, encoded by HLX52_04525.
- MNXM8 + MNXM1105737 => MNXM1 + MNXM10 + MNXM1092867 in the cytosol_9. MNXR155356_c9, encoded by HLX52_01045.
- 2 MNXM1 + MNXM10 + MNXM735208 => MNXM8 + H2O + MNXM479 in the cytosol_9. MNXR95004_c9_r, encoded by HLX52_11470.
- MNXM1 + MNXM10 + MNXM479 => MNXM8 + MNXM4964 in the cytosol_9. MNXR108795_c9_r, encoded by HLX52_09910.
- MNXM8 + MNXM4964 => MNXM1 + MNXM10 + MNXM479 in the cytosol_9. MNXR108795_c9, encoded by HLX52_09910.
- 2 MNXM1 + MNXM10 + MNXM733010 => MNXM8 + H2O + MNXM2687 in the cytosol_9. MNXR95015_c9_r, no gene assigned.
- MNXM8 + MNXM552 + MNXM811 => MNXM10 + MNXM11 + MNXM13 + MNXM2178 in the cytosol_9. MNXR155802_c9, no gene assigned.
- MNXM1 + MNXM10 + MNXM1106007 => MNXM8 + MNXM1093479 in the cytosol_9. MNXR152814_c9_r, encoded by HLX52_09270.
- MNXM8 + MNXM252 => MNXM1 + MNXM10 + MNXM235 in the cytosol_9. MNXR97424_c9, encoded by HLX52_11790.
- MNXM1 + MNXM10 + MNXM20 => MNXM8 + MNXM733232 in the cytosol_9. MNXR152921_c9_r, encoded by HLX52_10935.
- MNXM8 + H2O + MNXM734590 => 2 MNXM1 + MNXM10 + MNXM222 in the cytosol_9. MNXR100060_c9, encoded by HLX52_11470.
- MNXM1 + MNXM10 + MNXM736417 => MNXM8 + MNXM729800 in the cytosol_9. MNXR95708_c9_r, encoded by HLX52_08045.
- MNXM729800 + MNXM732620 => 2 H2O + MNXM736417 in the cytosol_9. MNXR103159_c9, encoded by HLX52_03410 or HLX52_08065.
- MNXM8 + H2O + MNXM736417 => 2 MNXM1 + MNXM10 + MNXM39 in the cytosol_9. MNXR95732_c9, encoded by HLX52_09935 or HLX52_11475.
- MNXM1 + MNXM10 + MNXM75 => MNXM8 + MNXM1108092 in the cytosol_9. MNXR95725_c9_r, encoded by HLX52_08045 or HLX52_09910.
- MNXM8 + H2O + MNXM1378 => 2 MNXM1 + MNXM10 + MNXM1406 in the cytosol_9. MNXR111060_c9, no gene assigned.
- MNXM1 + MNXM10 + MNXM1017 => MNXM8 + MNXM3230 in the cytosol_9. MNXR95728_c9_r, encoded by HLX52_08045.
- MNXM8 + MNXM731248 => MNXM1 + MNXM10 + MNXM731056 in the cytosol_9. MNXR145064_c9, no gene assigned.
- 2 MNXM1 + MNXM10 + MNXM737265 => MNXM8 + H2O + MNXM473 in the cytosol_9. MNXR152946_c9_r, encoded by HLX52_11470.
- MNXM8 + H2O + MNXM473 => MNXM1 + MNXM10 + MNXM737266 in the cytosol_9. MNXR152947_c9, encoded by HLX52_06315 or HLX52_08030 or HLX52_09935 or HLX52_11475.
- MNXM1 + MNXM10 + MNXM729595 => MNXM8 + MNXM1104965 in the cytosol_9. MNXR96232_c9_r, encoded by HLX52_09110.
- MNXM8 + H2O + MNXM435 => 2 MNXM1 + MNXM10 + MNXM732052 in the cytosol_9. MNXR100310_c9, encoded by HLX52_11470.
- MNXM1 + MNXM10 + MNXM1108073 => MNXM8 + MNXM9 + MNXM739945 in the cytosol_9. MNXR144947_c9_r, encoded by HLX52_07525 or HLX52_10825.
- MNXM1107898 + MNXM739945 => MNXM258 + MNXM186 in the cytosol_9. MNXR146555_c9_r, encoded by HLX52_10440.
- MNXM186 => MNXM901 in the cytosol_9. MNXR103434_c9_r, no gene assigned.
- MNXM186 => MNXM145 in the cytosol_9. MNXR104083_c9_r, encoded by HLX52_12245.
- MNXM145 => MNXM186 in the cytosol_9. MNXR104083_c9, encoded by HLX52_12245.
- MNXM258 + MNXM186 => MNXM1107898 + MNXM739946 in the cytosol_9. MNXR106812_c9_r, encoded by HLX52_10440.
- MNXM1107898 => MNXM1105856 in the cytosol_9. MNXR191976_c9_r, encoded by HLX52_00855.
- MNXM1105856 => MNXM1106068 in the cytosol_9. MNXR136808_c9_r, encoded by HLX52_08355.
- MNXM1106068 => MNXM1105858 in the cytosol_9. MNXR145962_c9, encoded by HLX52_08355.
- MNXM1137670 + MNXM1105858 => H2O + MNXM1104316 in the cytosol_9. MNXR191970_c9_r, no gene assigned.
- MNXM1105858 => MNXM1106065 in the cytosol_9. MNXR192018_c9_r, encoded by HLX52_08355.
- MNXM1106065 => MNXM1105858 in the cytosol_9. MNXR192018_c9, encoded by HLX52_08355.
- MNXM1105858 => MNXM1106068 in the cytosol_9. MNXR145962_c9_r, encoded by HLX52_08355.
- MNXM1106068 => MNXM1105856 in the cytosol_9. MNXR136808_c9, encoded by HLX52_08355.
- MNXM394 + MNXM1106068 => MNXM11 + MNXM1105949 in the cytosol_9. MNXR133779_c9, encoded by HLX52_01195.
- MNXM1105949 => H2O + MNXM1104509 in the cytosol_9. MNXR133780_c9, encoded by HLX52_01200.
- MNXM1104266 + MNXM741173 + MNXM1104509 => MNXM1 + MNXM727276 + MNXM20 + MNXM1108090 in the cytosol_9. MNXR147813_c9_r, encoded by HLX52_01190.
- MNXM1 + MNXM738702 + MNXM735438 + MNXM810 => 2 H2O + MNXM5 + MNXM730454 in the cytosol_9. MNXR101245_c9, encoded by HLX52_04750.
- H2O + MNXM5 + MNXM858 => 2 MNXM1 + MNXM738702 + MNXM573 in the cytosol_9. MNXR109771_c9, encoded by HLX52_11470.
- MNXM1 + MNXM738702 + MNXM606 => H2O + MNXM5 + MNXM132 in the cytosol_9. MNXR97525_c9, encoded by HLX52_04970 or HLX52_14020 or HLX52_14405.
- MNXM132 => MNXM83 in the cytosol_9. MNXR100796_c9_r, no gene assigned.
- MNXM83 => MNXM132 in the cytosol_9. MNXR100796_c9, no gene assigned.
- 7 MNXM83 + MNXM1102546 => 7 MNXM1 + 7 MNXM11 + MNXM1137674 in the cytosol_9. MNXR195401_c9, encoded by HLX52_06465.
- H2O + MNXM1137674 => 2 MNXM1 + MNXM9 + MNXM733032 in the cytosol_9. MNXR195399_c9, encoded by HLX52_08185.
- MNXM1 + MNXM731940 + MNXM727677 => MNXM13 + MNXM727386 + MNXM740696 in the cytosol_9. MNXR145327_c9, encoded by HLX52_13605 or HLX52_03245 or HLX52_05505 or HLX52_13795 or HLX52_14085.
- MNXM1 + MNXM738702 + MNXM727386 => MNXM5 + MNXM728726 in the cytosol_9. MNXR152672_c9_r, encoded by HLX52_13605 or HLX52_14095.
- MNXM5 + 2 MNXM726899 => MNXM1 + MNXM738702 + MNXM732149 in the cytosol_9. MNXR149288_c9, encoded by HLX52_12270.
- MNXM1 + MNXM738702 + MNXM728724 => MNXM5 + MNXM728548 in the cytosol_9. MNXR149087_c9, encoded by HLX52_13605.
- MNXM5 + MNXM726277 => MNXM1 + MNXM738702 + MNXM741595 in the cytosol_9. MNXR110840_c9, encoded by HLX52_09910.
- MNXM1 + MNXM738702 + MNXM728591 => MNXM5 + MNXM728540 in the cytosol_9. MNXR149069_c9, encoded by HLX52_13605.
- H2O + MNXM5 + MNXM2283 => 2 MNXM1 + MNXM738702 + MNXM726760 in the cytosol_9. MNXR111077_c9, encoded by HLX52_11470.
- MNXM1 + MNXM738702 + MNXM728706 => MNXM5 + MNXM728734 in the cytosol_9. MNXR148728_c9, no gene assigned.
- MNXM5 + MNXM733097 => MNXM1 + MNXM738702 + MNXM728603 in the cytosol_9. MNXR152666_c9, encoded by HLX52_13605 or HLX52_14095.
- MNXM1 + MNXM738702 + MNXM728711 => MNXM5 + MNXM728536 in the cytosol_9. MNXR149094_c9, encoded by HLX52_13605.
- MNXM5 + MNXM733050 => MNXM1 + MNXM738702 + MNXM728607 in the cytosol_9. MNXR152676_c9, encoded by HLX52_13605 or HLX52_14095.
- MNXM1 + MNXM738702 + MNXM728708 => MNXM5 + MNXM726235 in the cytosol_9. MNXR148949_c9, encoded by HLX52_13605.
- MNXM5 + MNXM728726 => MNXM1 + MNXM738702 + MNXM727386 in the cytosol_9. MNXR152672_c9, encoded by HLX52_13605 or HLX52_14095.
- MNXM1 + MNXM738702 + MNXM733433 => MNXM5 + MNXM728618 in the cytosol_9. MNXR149077_c9, encoded by HLX52_13605.
- MNXM5 + MNXM733306 => MNXM1 + MNXM738702 + MNXM728599 in the cytosol_9. MNXR152659_c9, encoded by HLX52_13605 or HLX52_14095.
- MNXM1 + MNXM738702 + MNXM728716 => MNXM5 + MNXM728621 in the cytosol_9. MNXR149059_c9, encoded by HLX52_13605.
- MNXM5 + MNXM725897 => MNXM1 + MNXM738702 + MNXM728611 in the cytosol_9. MNXR152680_c9, encoded by HLX52_13605 or HLX52_14095.
- MNXM1 + MNXM5 + 2 MNXM169 => MNXM738702 + 2 MNXM178 in the cytosol_9. MNXR99642_c9, encoded by HLX52_02920.
- H2O + MNXM738702 => MNXM1093419 in the cytosol_9. MNXR159749_c9, spontaneous (no gene).
- MNXM1093419 => MNXM1093420 in the cytosol_9. MNXR159752_c9, encoded by HLX52_02290.
- MNXM1093420 => MNXM1093419 in the cytosol_9. MNXR159752_c9_r, encoded by HLX52_02290.
- MNXM8 + MNXM738702 => MNXM10 + MNXM5 in the cytosol_9. MNXR101898_c9, encoded by HLX52_02320.
- 2 MNXM1 + MNXM10 + MNXM1093031 => MNXM8 + H2O + MNXM1093035 in the cytosol_9. MNXR157557_c9_r, no gene assigned.
- MNXM8 + MNXM1091847 => MNXM1 + MNXM10 + MNXM1091919 in the cytosol_9. MNXR158014_c9, encoded by HLX52_04130.
- 2 MNXM1 + MNXM10 + MNXM1406 => MNXM8 + H2O + MNXM1378 in the cytosol_9. MNXR111060_c9_r, no gene assigned.
- MNXM8 + MNXM1091799 => MNXM1 + MNXM10 + MNXM1091888 in the cytosol_9. MNXR158015_c9, encoded by HLX52_04130.
- MNXM1 + MNXM10 + MNXM731056 => MNXM8 + MNXM731248 in the cytosol_9. MNXR145064_c9_r, no gene assigned.
- MNXM8 + MNXM1091845 => MNXM1 + MNXM10 + MNXM1091917 in the cytosol_9. MNXR158016_c9, encoded by HLX52_04130.
- MNXM1 + MNXM10 + MNXM20 + MNXM729302 => MNXM8 + H2O + MNXM741173 in the cytosol_9. MNXR144972_c9_r, encoded by HLX52_07590.
- MNXM741173 + MNXM541 => MNXM20 + MNXM1094062 in the cytosol_9. MNXR162393_c9, encoded by HLX52_14000.
- H2O + MNXM1094062 => MNXM9 + MNXM737787 in the cytosol_9. MNXR162386_c9, encoded by HLX52_04420 or HLX52_13855.
- MNXM124865 + MNXM737787 => H2O + MNXM738068 in the cytosol_9. MNXR96986_c9, encoded by HLX52_02860.
- MNXM738068 + MNXM1103718 + MNXM735771 => MNXM1 + MNXM11 + MNXM1103302 + MNXM730898 in the cytosol_9. MNXR188696_c9, encoded by HLX52_02755.
- MNXM1103302 + MNXM11358 => MNXM66 + MNXM8377 in the cytosol_9. MNXR136256_c9_r, encoded by HLX52_07400.
- MNXM1 + MNXM66 + MNXM1469 => MNXM91053 + MNXM740696 in the cytosol_9. MNXR135826_c9, encoded by HLX52_02630.
- MNXM3 + MNXM740696 + MNXM83847 => 2 MNXM1 + MNXM11 + MNXM728294 + MNXM1469 in the cytosol_9. MNXR135716_c9, encoded by HLX52_14100 and HLX52_03320.
- MNXM91053 + MNXM1469 => MNXM90512 + MNXM740696 in the cytosol_9. MNXR135725_c9, encoded by HLX52_11670.
- MNXM3 + MNXM1043 + MNXM740696 => MNXM1 + MNXM11 + MNXM728294 + MNXM728618 in the cytosol_9. MNXR135721_c9, encoded by HLX52_14100 and HLX52_03320.
- MNXM1 + MNXM738702 + MNXM162559 => MNXM5 + MNXM729096 in the cytosol_9. MNXR147292_c9, no gene assigned.
- MNXM5 + MNXM728567 => MNXM1 + MNXM738702 + MNXM728615 in the cytosol_9. MNXR152663_c9, encoded by HLX52_13605 or HLX52_14095.
- MNXM1 + H2O + MNXM115 => MNXM218 + MNXM1107828 in the cytosol_9. MNXR191235_c9, encoded by HLX52_10605.
- MNXM1103718 + MNXM1107828 => MNXM1 + MNXM11 + MNXM732256 in the cytosol_9. MNXR147427_c9, no gene assigned.
- MNXM1 + MNXM1108037 => MNXM13 + MNXM115 in the cytosol_9. MNXR192021_c9, encoded by HLX52_12135.
- H2O + MNXM115 => MNXM738571 + MNXM187 in the cytosol_9. MNXR147505_c9, encoded by HLX52_04425.
- 2 MNXM1 + MNXM735438 + MNXM1104352 + 2 MNXM726619 => 2 H2O + MNXM1105956 + 2 MNXM726600 in the cytosol_9. MNXR153221_c9, encoded by HLX52_02555.
- MNXM1 + H2O + MNXM726964 => MNXM23 + MNXM729302 + MNXM96537 in the cytosol_9. MNXR147928_c9, encoded by HLX52_00680 or HLX52_02855 or HLX52_07050.
- MNXM1 + MNXM738702 + MNXM20 + MNXM729302 => H2O + MNXM5 + MNXM741173 in the cytosol_9. MNXR100086_c9_r, encoded by HLX52_12310 or (HLX52_05225 and HLX52_05230).
- MNXM5 + MNXM731619 => MNXM1 + MNXM738702 + MNXM1105946 in the cytosol_9. MNXR147413_c9, encoded by HLX52_04130 or HLX52_05670.
- MNXM1 + MNXM10 + MNXM1105946 => MNXM8 + MNXM729189 in the cytosol_9. MNXR145167_c9_r, encoded by HLX52_04130 or HLX52_05670.
- MNXM8 + MNXM729189 => MNXM1 + MNXM10 + MNXM1105946 in the cytosol_9. MNXR145167_c9, encoded by HLX52_04130 or HLX52_05670.
- MNXM1 + MNXM10 + MNXM1104585 => MNXM8 + MNXM1104693 in the cytosol_9. MNXR188214_c9_r, encoded by HLX52_03480.
- MNXM8 + MNXM1091778 => MNXM1 + MNXM10 + MNXM1091872 in the cytosol_9. MNXR158017_c9, encoded by HLX52_04130.
- MNXM1 + MNXM10 + MNXM475 => MNXM8 + MNXM732052 in the cytosol_9. MNXR100682_c9_r, encoded by HLX52_07865.
- MNXM8 + MNXM732052 => MNXM1 + MNXM10 + MNXM475 in the cytosol_9. MNXR100682_c9, encoded by HLX52_07865.
- MNXM1 + MNXM10 + MNXM729302 + MNXM404 => MNXM8 + H2O + MNXM1106762 in the cytosol_9. MNXR191143_c9_r, encoded by HLX52_07770.
- MNXM1105732 + MNXM1106762 => H2O + MNXM1092539 in the cytosol_9. MNXR154655_c9_r, encoded by HLX52_10970.
- H2O + MNXM1092539 => MNXM1105732 + MNXM1106762 in the cytosol_9. MNXR154655_c9, encoded by HLX52_10970.
- MNXM37 + MNXM1105732 => H2O + MNXM1092537 in the cytosol_9. MNXR154647_c9_r, encoded by HLX52_10970.
- H2O + MNXM1092537 => MNXM37 + MNXM1105732 in the cytosol_9. MNXR154647_c9, encoded by HLX52_10970.
- MNXM738804 + MNXM1105732 => MNXM1 + H2O + MNXM8868 in the cytosol_9. MNXR137141_c9_r, encoded by HLX52_10970.
- MNXM1 + H2O + MNXM726955 => MNXM23 + MNXM729302 + MNXM161585 in the cytosol_9. MNXR148215_c9, encoded by HLX52_00680 or HLX52_02855 or HLX52_07050.
- MNXM1 + MNXM10 + MNXM729302 + MNXM732866 => MNXM8 + H2O + MNXM199 in the cytosol_9. MNXR105183_c9_r, encoded by HLX52_07770.
- MNXM3 + MNXM199 + MNXM90885 => MNXM1 + MNXM11 + MNXM728294 + MNXM741267 in the cytosol_9. MNXR146738_c9, encoded by HLX52_04955 or HLX52_11680.
- MNXM1 + MNXM738702 + MNXM731037 => MNXM5 + MNXM1453 + MNXM90886 in the cytosol_9. MNXR145079_c9, encoded by HLX52_06040.
- H2O + MNXM5 + MNXM2483 => 2 MNXM1 + MNXM738702 + MNXM737 in the cytosol_9. MNXR111261_c9, encoded by HLX52_11470.
- MNXM1 + MNXM741393 + MNXM735848 => MNXM729066 + MNXM2091 in the cytosol_9. MNXR148574_c9, encoded by HLX52_06985.
- MNXM729066 + MNXM2091 => MNXM1 + MNXM741393 + MNXM735848 in the cytosol_9. MNXR148574_c9_r, encoded by HLX52_06985.
- MNXM1 + MNXM741393 + MNXM2429 => MNXM729066 + MNXM737599 in the cytosol_9. MNXR149041_c9, encoded by HLX52_06985.
- MNXM729066 + MNXM737599 => MNXM1 + MNXM741393 + MNXM2429 in the cytosol_9. MNXR149041_c9_r, encoded by HLX52_06985.
- MNXM1 + MNXM738702 + MNXM735438 + MNXM2787 => H2O + MNXM5 + MNXM4499 in the cytosol_9. MNXR149638_c9, encoded by HLX52_06715.
- H2O + MNXM5 + MNXM518 => 2 MNXM1 + MNXM738702 + MNXM383 in the cytosol_9. MNXR95746_c9, encoded by HLX52_08030 or HLX52_09935 or HLX52_11475.
- MNXM1 + H2O + MNXM728258 => MNXM218 + MNXM728924 in the cytosol_9. MNXR111042_c9, encoded by HLX52_10605.
- MNXM1 + 2 H2O + MNXM2709 => MNXM729302 + MNXM737266 in the cytosol_9. MNXR150090_c9, encoded by HLX52_01560.
- MNXM729302 + MNXM1287 => H2O + MNXM496 in the cytosol_9. MNXR153597_c9_r, no gene assigned.
- MNXM729302 + MNXM733981 => MNXM1 + 2 H2O + MNXM5613 in the cytosol_9. MNXR145813_c9_r, encoded by HLX52_01560.
- MNXM1 + MNXM738702 + MNXM6837 => MNXM5 + MNXM5389 in the cytosol_9. MNXR94943_c9, encoded by HLX52_14095.
- MNXM5389 => H2O + MNXM5959 in the cytosol_9. MNXR94878_c9, encoded by HLX52_07635.
- MNXM1 + MNXM738702 + MNXM5959 => MNXM5 + MNXM5679 in the cytosol_9. MNXR135778_c9, no gene assigned.
- MNXM8 + MNXM5679 => MNXM1 + MNXM10 + MNXM5959 in the cytosol_9. MNXR135777_c9_r, encoded by HLX52_05350.
- MNXM1 + MNXM10 + MNXM1107898 => MNXM8 + MNXM90126 in the cytosol_9. MNXR191290_c9_r, no gene assigned.
- MNXM8 + MNXM1091822 => MNXM1 + MNXM10 + MNXM1091902 in the cytosol_9. MNXR158018_c9, encoded by HLX52_04130.
- MNXM1 + MNXM10 + MNXM46 => MNXM8 + MNXM1107192 in the cytosol_9. MNXR101439_c9_r, encoded by HLX52_00160 or HLX52_01530.
- MNXM8 + MNXM1107192 => MNXM10 + MNXM13 + MNXM23 in the cytosol_9. MNXR101446_c9, encoded by HLX52_00685.
- 2 MNXM1 + MNXM10 + MNXM1021 => MNXM8 + H2O + MNXM1410 in the cytosol_9. MNXR102248_c9_r, encoded by HLX52_11475.
- MNXM741173 + MNXM1410 => MNXM20 + MNXM792 in the cytosol_9. MNXR95904_c9_r, no gene assigned.
- MNXM20 + MNXM741664 => MNXM741173 + MNXM730221 in the cytosol_9. MNXR126234_c9, encoded by HLX52_10005 or HLX52_14005.
- MNXM153 + MNXM741173 => MNXM20 + MNXM76 in the cytosol_9. MNXR105000_c9, encoded by HLX52_10005.
- MNXM20 + MNXM729177 => MNXM741173 + MNXM1563 in the cytosol_9. MNXR104301_c9, encoded by HLX52_12215 or HLX52_14000.
- MNXM741173 + MNXM1105116 => H2O + MNXM11629 in the cytosol_9. MNXR105361_c9, encoded by HLX52_06985.
- H2O + MNXM11629 => MNXM741173 + MNXM1105116 in the cytosol_9. MNXR105361_c9_r, encoded by HLX52_06985.